Glycerolipid metabolism in an organism or community that the file does not name
Subsystem of SRR9222442.asm1 (Gibbons-Lab/2021_microbiome_course_data), a genome-scale metabolic model of an organism or community that the file does not name. It holds 3 reactions and 7 genes.
The model file names no subsystems; reactions are grouped by the subsystem or pathway that their identifiers have in BiGG, VMH, KEGG or MetaCyc, so a group may be only a fragment of its pathway.

- D-Glyceraldehyde + H+ + NADPH <-> Glycerol + NADP+ in the cytosol. Alcohol dehydrogenase  glycerol  NADP (EC 1.1.1.2, 1.1.1.21, 1.1.1.372, 1.1.1.72), encoded by k141_1016_65 or k141_414_77 or k141_645_240.
- ATP + Dihydroxyacetone -> ADP + Dihydroxyacetone phosphate + H+ in the cytosol. Dihydroxyacetone kinase (EC 2.7.1.29), encoded by k141_47_29 or k141_645_186.
- D-Glyceraldehyde + H2O + NAD+ -> (R)-Glycerate + 2 H+ + NADH in the cytosol. D-Glyceraldehyde dehydrogenase (EC 1.2.1.3), encoded by k141_299_17 or k141_645_109.